reductive acetyl coenzyme A pathway I (homoacetogenic bacteria) in an organism or community that the file does not name
Subsystem of GCA_002959915.1 (dienerlab/2026_strain_course), a genome-scale metabolic model of an organism or community that the file does not name. It holds 5 reactions and 3 genes.

- ATP + Formate + Tetrahydrofolate → Phosphate + ADP + 10-Formyltetrahydrofolate in the cytosol. Formate:tetrahydrofolate ligase (ADP-forming) (EC 6.3.4.3), encoded by PPDE01000003_1_7. KEGG R00943; MetaNetX MNXR99672.
- H2O + 5-10-Methenyltetrahydrofolate ⇌ H+ + 10-Formyltetrahydrofolate in the cytosol. 5,10-Methenyltetrahydrofolate 5-hydrolase(decyclizing) (EC 3.5.4.9), encoded by PPDE01000003_1_175. KEGG R01655; MetaNetX MNXR101748.
- NADP + 5-10-Methylenetetrahydrofolate ⇌ NADPH + 5-10-Methenyltetrahydrofolate in the cytosol. 5,10-methylenetetrahydrofolate:NADP+ oxidoreductase (EC 1.5.1.5), encoded by PPDE01000003_1_175. KEGG R01220; MetaNetX MNXR101749.
- H+ + Acetyl-CoA + H4MPT → CoA + CO + 5-Methyl-H4MPT in the cytosol. carbon monoxide dehydrogenase/acetyl-CoA synthase (CODH/ACS) (EC 1.2.7.4), encoded by PPDE01000005_1_62. Closed in the default model.
- H2O + 2 Oxidizedferredoxin + CO ⇌ 3 H+ + CO2 + 2 Reducedferredoxin in the cytosol. carbon-monoxide,water:ferredoxin oxidoreductase (EC 1.2.7.4), encoded by PPDE01000005_1_62. KEGG R07157; MetaNetX MNXR110856.

Genes: PPDE01000003_1_7, PPDE01000003_1_175, PPDE01000005_1_62